Pathway: ABC transporters - Pseudomonas sp. AN-1
KEGG pathway psao02010
Organism: Pseudomonas sp. AN-1 (Prokaryotes > Bacteria > other Gammaproteobacteria > Pseudomonas)
Projected from a reference pathway through KEGG orthologs, so not all of it need apply to this organism.
Only part of this genome's gene assignments is listed here.
Class: Environmental Information Processing > Membrane transport

Interactions and regulation (reference wiring, genes placed by orthology):
* Key: -> activation, -| inhibition, => induced expression, =| repressed expression, --- binding, -+- dissociation, ..> indirect effect, -/- lost interaction, ... state change.
* Sulfate/Thiosulfate is linked to the complex of SK095_06280 [cysA]/SK095_10800 [cysA] + cysT (relation type not given)
* Orthophosphate is linked to pstB (relation type not given)
* Nitrate/Nitrite/Cyanate is linked to SK095_02070 [nrtC] (relation type not given)
* L-Lysine/L-Arginine/L-Ornithine is linked to SK095_12160 [hisP] (relation type not given)
* Orthophosphoric monoester is linked to the complex of SK095_10625 [phnC] + phnE (relation type not given)
* L-Histidine is linked to SK095_12160 [hisP] (relation type not given)
* Alkanesulfonate is linked to ssuB/SK095_04945 [ssuB]/SK095_06575 [ssuB] (relation type not given)
* Fe3+ is linked to the complex of SK095_02020 [afuC]/SK095_20880 [afuC] + SK095_02010 [afuA] (relation type not given)
* Molybdate is linked to modC (relation type not given)
* Putrescine is linked to potA (relation type not given)
* Lipopolysaccharide is linked to the complex of lptB + lptG (relation type not given)
* Heme is linked to the complex of ccmA + ccmB (relation type not given)
* L-Lysine/L-Arginine/L-Ornithine is linked to the complex of SK095_02260 [putative lysine/arginine/ornithine/histidine/octopine transport system ATP-binding protein]/SK095_12890 [putative lysine/arginine/ornithine/histidine/octopine transport system ATP-binding protein] + SK095_02265 [putative lysine/arginine/ornithine/histidine/octopine transport system substrate-binding protein] (relation type not given)
* L-Valine/L-Leucine/L-Isoleucine is linked to SK095_10650 [livK]/SK095_13000 [livK] (relation type not given)
* Zinc cation is linked to the complex of znuC + znuB + znuA (relation type not given)

Genes:
* SK095_10650: branched-chain amino acid ABC transporter substrate-binding protein [K01999]
* SK095_13000: ABC transporter substrate-binding protein [K01999]
* SK095_02020: putative 2-aminoethylphosphonate ABC transporter ATP-binding protein [K02010; EC 7.2.2.7]
* SK095_20880: ABC transporter ATP-binding protein [K02010; EC 7.2.2.7]
* SK095_02010: putative 2-aminoethylphosphonate ABC transporter substrate-binding protein [K02012]
* modC (SK095_01965): (GenBank) molybdenum ABC transporter ATP-binding protein [K02017; EC 7.3.2.5]
* pstB (SK095_15480): (GenBank) phosphate ABC transporter ATP-binding protein PstB [K02036; EC 7.3.2.1]
* SK095_10625: ATP-binding cassette domain-containing protein [K02041; EC 7.3.2.2]
* phnE (SK095_10635): phosphonate ABC transporter, permease protein PhnE [K02042]
* SK095_06280: sulfate ABC transporter ATP-binding protein [K02045; EC 7.3.2.3]
* SK095_10800: sulfate ABC transporter ATP-binding protein [K02045; EC 7.3.2.3]
* cysT (SK095_06290): sulfate/thiosulfate transport system permease protein [K02046]
* cysT (SK095_10810): sulfate/thiosulfate transport system permease protein [K02046]
* ccmA (SK095_08705): (GenBank) cytochrome c biogenesis heme-transporting ATPase CcmA [K02193; EC 7.6.2.5]
* ccmB (SK095_08700): heme exporter protein B [K02194]
* lptB (SK095_19385): (GenBank) LPS export ABC transporter ATP-binding protein [K06861; EC 7.5.2.5]
* ftsX (SK095_13530): cell division transport system permease protein [K09811]
* ftsE (SK095_13535): cell division transport system ATP-binding protein [K09812]
* znuA (SK095_13800): zinc transport system substrate-binding protein [K09815]
* znuB (SK095_13815): zinc transport system permease protein [K09816]
* znuC (SK095_13810): (GenBank) zinc ABC transporter ATP-binding protein ZnuC [K09817; EC 7.2.2.20]
* SK095_12160: ATP-binding cassette domain-containing protein [K10017; EC 7.4.2.1]
* SK095_17145: type I secretion system permease/ATPase [K11004]
* potA (SK095_15395): (GenBank) polyamine ABC transporter ATP-binding protein [K11076; EC 7.6.2.16]
* msbA (SK095_18605): (GenBank) lipid A export permease\/ATP-binding protein MsbA [K11085; EC 7.5.2.6]
* lptG (SK095_18940): lipopolysaccharide export system permease protein [K11720]
* SK095_04945: ABC transporter ATP-binding protein [K15555; EC 7.6.2.14]
* ssuB (SK095_05000): (GenBank) aliphatic sulfonates ABC transporter ATP-binding protein [K15555; EC 7.6.2.14]
* SK095_06575: ABC transporter ATP-binding protein [K15555; EC 7.6.2.14]
* SK095_02070: ABC transporter ATP-binding protein [K15578; EC 7.3.2.4]
* SK095_02265: ABC transporter substrate-binding protein [K23055]
* SK095_02260: ABC transporter ATP-binding protein [K23058; EC 7.4.2.1]
* SK095_12890: ABC transporter ATP-binding protein [K23058; EC 7.4.2.1]
* SK095_06295: sulfate ABC transporter substrate-binding protein [K23163]
